One subsystem of R_gnavus (DriesClose/Validation-PaRMMoSaHN), a genome-scale metabolic model of an organism or community that the file does not name: 12 reactions and 3 genes.

1. thymidine:phosphate deoxy-alpha-D-ribosyltransferase, EC 2.4.2.2, 2.4.2.4
   Phosphate + Thymidine <-> Thymine + deoxyribose-1-phosphate  (cytosol)
   Genes: BPNJPA_00405

2. Deoxyguanosine:orthophosphate ribosyltransferase, EC 2.4.2.2, 2.4.2.4
   Phosphate + Deoxyguanosine <-> Guanine + deoxyribose-1-phosphate  (cytosol)
   Genes: BPNJPA_00385 or BPNJPA_00405 or BPNJPA_04320

3. deoxyuridine:orthophosphate 2-deoxy-D-ribosyltransferase, EC 2.4.2.2, 2.4.2.4
   Phosphate + Deoxyuridine <-> Uracil + deoxyribose-1-phosphate  (cytosol)
   Genes: BPNJPA_00385 or BPNJPA_00405 or BPNJPA_04320

4. Uridine:phosphate alpha-D-ribosyltransferase, EC 2.4.2.2, 2.4.2.3
   Phosphate + Uridine <-> Uracil + Ribose 1-phosphate  (cytosol)
   Genes: BPNJPA_00405

5. Cytidine:orthophosphate alpha-D-ribosyltransferase, EC 2.4.2.3, 2.4.2.2
   Phosphate + Cytidine <-> Ribose 1-phosphate + Cytosine  (cytosol)
   Genes: BPNJPA_00405

6. Deoxyinosine:orthophosphate ribosyltransferase, EC 2.4.2.2, 2.4.2.4
   Phosphate + Deoxyinosine <-> HYXN + deoxyribose-1-phosphate  (cytosol)
   Genes: BPNJPA_00385 or BPNJPA_00405 or BPNJPA_04320

7. 5-fluorodeoxyuridine:phosphate deoxy-alpha-D-ribosyltransferase, EC 2.4.2.2, 2.4.2.4
   deoxyribose-1-phosphate + 5-FU <-> Phosphate + Floxuridine  (cytosol)
   Genes: BPNJPA_00405

8. Cytidine aminohydrolase, EC 3.5.4.5, 3.5.4.14
   H2O + H+ + Cytidine -> NH3 + Uridine  (cytosol)

9. Pyrimidine-nucleoside:orthophosphate alpha-D-ribosyltransferase, EC 2.4.2.3, 2.4.2.2
   Phosphate + N-D-Ribosylpyrimidine -> H+ + Ribose 1-phosphate + Pyrimidine  (cytosol)
   Genes: BPNJPA_00405

10. Deoxycytidine aminohydrolase, EC 3.5.4.5, 3.5.4.14
   H2O + H+ + Deoxycytidine -> NH3 + Deoxyuridine  (cytosol)

11. 5'-deoxy-5-fluorocytidine aminohydrolase, EC 3.5.4.5, 3.5.4.14
   H2O + H+ + 5'-Deoxy-5-fluorocytidine -> NH3 + Doxifluridine  (cytosol)

12. 5'-deoxy-5-fluorouridine:phosphate deoxy-alpha-D-ribosyltransferase, EC 2.4.2.2, 2.4.2.4
   Phosphate + Doxifluridine <-> 5-FU + 5-Deoxyribose-1-phosphate  (cytosol)
   Genes: BPNJPA_00405

Subsystem: pyrimidine deoxyribonucleosides degradation